One subsystem of Model Exported from COBRA Toolbox (emilpaulitz/PCM), a genome-scale metabolic model of an organism or community that the file does not name: 9 reactions and 20 genes.

reaction | equation | compartment | EC | gene rule | PMID
enzyme N6-(dihydrolipoyl)lysine:NAD+ oxidoreductase | Nicotinamide adenine dinucleotide + Enzyme N6-(dihydrolipoyl)lysine <=> Nicotinamide adenine dinucleotide - reduced + H+, proton + Enzyme N6-(lipoyl)lysine | chloroplast | 1.8.1.4 | (lcl_JABCRI010000001.1_prot_KAF8414095.1_2048 or lcl_JABCRI010000003.1_prot_KAF8409583.1_1039) and (lcl_JABCRI010000008.1_prot_KAF8401243.1_61 or lcl_JABCRI010000014.1_prot_KAF8394723.1_1013 or lcl_JABCRI010000020.1_prot_KAF8387622.1_54) and (lcl_JABCRI010000001.1_prot_KAF8412817.1_770 or lcl_JABCRI010000021.1_prot_KAF8380675.1_808) and (lcl_JABCRI010000009.1_prot_KAF8400987.1_878 or lcl_JABCRI010000019.1_prot_KAF8388829.1_174) | -
Propionyladenylate:CoA propionyltransferase | Coenzyme A + 2 H+, proton + Propionyladenylate <=> Adenosine 5-monophosphate + Propanoyl-CoA | chloroplast | 6.2.1.1 | lcl_JABCRI010000018.1_prot_KAF8390793.1_1267 | -
propanoyl-CoA:NADP+ 2-oxidoreductase; | Nicotinamide adenine dinucleotide phosphate + Propanoyl-CoA => Nicotinamide adenine dinucleotide phosphate - reduced + H+, proton + Propenoyl-CoA | chloroplast | 1.3.1.84 | lcl_JABCRI010000018.1_prot_KAF8390180.1_654 or lcl_JABCRI010000018.1_prot_KAF8390193.1_667 | -
ATP:propanoate adenylyltransferase | Adenosine 5-triphosphate + 2 H+, proton + Propanoate <=> Diphosphate, Pyrophosphate + Propionyladenylate | chloroplast | 6.2.1.1 | lcl_JABCRI010000018.1_prot_KAF8390793.1_1267 | -
aldose reductase (methylglyoxal) | Nicotinamide adenine dinucleotide phosphate - reduced + H+, proton + Methylglyoxal => Nicotinamide adenine dinucleotide phosphate + Hydroxyacetone | chloroplast | 1.1.1.- | lcl_JABCRI010000002.1_prot_KAF8411044.1_1215 | -
3-hydroxypropanoate:NAD+ oxidoreductase | Nicotinamide adenine dinucleotide + 3-Hydroxypropanoate <=> Nicotinamide adenine dinucleotide - reduced + H+, proton + 3-Oxopropanoate | chloroplast | 1.1.1.59 | - | -
malonyl-CoA carboxy-lyase (acetyl-CoA-forming) | H+, proton + [FA0705] CoA 3:1;O2 [Malonyl-Coenzyme A] => CO2, carbon dioxide + [FA0705] CoA 2:0 [Acetyl coenzyme A] | chloroplast | 4.1.1.9 | Potri.004G005500 or Potri.011G010400 | -
(2S,3R)-3-hydroxybutane-1,2,3-tricarboxylate hydro-lyase | (2S,3R)-3-Hydroxybutane-1,2,3-tricarboxylate => H2O, water + (Z)-But-2-ene-1,2,3-tricarboxylate | chloroplast | 4.2.1.99 | lcl_JABCRI010000002.1_prot_KAF8410724.1_895 or lcl_JABCRI010000002.1_prot_KAF8410725.1_896 or lcl_JABCRI010000003.1_prot_KAF8409565.1_1021 or lcl_JABCRI010000006.1_prot_KAF8405461.1_1458 | -
methylmalonyl-CoA epimerase | (R)-Methylmalonyl-CoA => (S)-Methylmalonyl-CoA | chloroplast | 5.1.99.1 | Potri.018G056200 | -

Genes: lcl_JABCRI010000018.1_prot_KAF8390793.1_1267, lcl_JABCRI010000001.1_prot_KAF8414095.1_2048, lcl_JABCRI010000003.1_prot_KAF8409583.1_1039, lcl_JABCRI010000008.1_prot_KAF8401243.1_61, lcl_JABCRI010000014.1_prot_KAF8394723.1_1013, lcl_JABCRI010000020.1_prot_KAF8387622.1_54, lcl_JABCRI010000001.1_prot_KAF8412817.1_770, lcl_JABCRI010000021.1_prot_KAF8380675.1_808, lcl_JABCRI010000009.1_prot_KAF8400987.1_878, lcl_JABCRI010000019.1_prot_KAF8388829.1_174, lcl_JABCRI010000002.1_prot_KAF8411044.1_1215, lcl_JABCRI010000018.1_prot_KAF8390180.1_654, lcl_JABCRI010000018.1_prot_KAF8390193.1_667, lcl_JABCRI010000002.1_prot_KAF8410724.1_895, lcl_JABCRI010000002.1_prot_KAF8410725.1_896, lcl_JABCRI010000003.1_prot_KAF8409565.1_1021, lcl_JABCRI010000006.1_prot_KAF8405461.1_1458, Potri.018G056200, Potri.004G005500, Potri.011G010400

Subsystem: Propanoate metabolism